One subsystem of Gut microbiome atlas model msp_0543c, a genome-scale metabolic model of Alistipes sp. CHKCI003 (metagenomic species pangenome msp_0543c): 7 reactions.
The model file names no subsystems; reactions are grouped by the subsystem or pathway that their identifiers have in BiGG, VMH, KEGG or MetaCyc, so a group may be only a fragment of its pathway.

reaction | equation | compartment | EC | gene rule | PMID
ATP:pyridoxal 5'-phosphotransferase | ATP + Pyridoxal → ADP + Pyridoxal phosphate | cytosol | 2.7.1.35 | - | -
Pyridoxine:NADP+ 4-oxidoreductase | NADPH + H+ + Pyridoxal → NADP + Pyridoxol | cytosol | 1.1.1.65 | - | -
4-phospho-D-erythronate:NAD+ 2-oxidoreductase | NAD + 4-Phosphoerythronate ⇌ NADH + H+ + 2-Oxo-3-hydroxy-4-phosphobutanoate | cytosol | 1.1.1.290 | - | -
O-Phospho-4-hydroxy-L-threonine:2-oxoglutarate aminotransferase | 2-Oxoglutarate + 4-(Phosphonooxy)-threonine ⇌ L-Glutamate + 2-Oxo-3-hydroxy-4-phosphobutanoate | cytosol | 2.6.1.52 | - | -
NAD-dependent threonine 4-phosphate dehydrogenase | NAD + 4-(Phosphonooxy)-threonine ⇌ NADH + H+ + 2-Amino-3-oxo-4-phosphonooxybutyrate | cytosol | 1.1.1.262 | - | -
rxn05116 | H+ + 2-Amino-3-oxo-4-phosphonooxybutyrate → CO2 + 3-Amino-2-oxopropyl phosphate | cytosol | - | - | -
pyridoxine 5'-phosphate synthase | 1-deoxy-D-xylulose5-phosphate + 3-Amino-2-oxopropyl phosphate → 2 H2O + Phosphate + 2 H+ + Pyridoxine phosphate | cytosol | 2.6.99.2 | - | -

Subsystem: Vitamin B6 metabolism